A KEGG organism pathway
Organism: Spiroplasma phoeniceum (Prokaryotes > Bacteria > Mycoplasmatota > Spiroplasma) (part 1 of 2)
The steps and any description are KEGG's general ones. This genome's genes are matched to them by orthology.

## Reaction sequence 1
(1) alpha-D-Glucose <=> alpha-D-Glucose 6-phosphate. ATP + alpha-D-Glucose <=> ADP + alpha-D-Glucose 6-phosphate (R01786, EC 2.7.1.2). Catalysed by glucokinase: SDAV_001101.
(2) alpha-D-Glucose 6-phosphate <=> D-Fructose 6-phosphate (R13199, EC 5.3.1.9). Catalysed by glucose-6-phosphate isomerase: SDAV_00860.
(3) D-Fructose 6-phosphate <=> D-Fructose 1,6-bisphosphate. ATP + D-Fructose 6-phosphate <=> ADP + D-Fructose 1,6-bisphosphate (R00756, EC 2.7.1.11). Catalysed by 6-phosphofructokinase 1: SDAV_001643.
(4) D-Fructose 1,6-bisphosphate <=> Glycerone phosphate + D-Glyceraldehyde 3-phosphate (R01068, EC 4.1.2.13). Catalysed by fructose-bisphosphate aldolase, class II: SDAV_002219.
(5) Glycerone phosphate <=> D-Glyceraldehyde 3-phosphate. D-Glyceraldehyde 3-phosphate <=> Glycerone phosphate (R01015, EC 5.3.1.1). Catalysed by triosephosphate isomerase (TIM): SDAV_00916.
(6) D-Glyceraldehyde 3-phosphate <=> 3-Phospho-D-glyceroyl phosphate. D-Glyceraldehyde 3-phosphate + Orthophosphate + NAD+ <=> 3-Phospho-D-glyceroyl phosphate + NADH + H+ (R01061, EC 1.2.1.12). Catalysed by glyceraldehyde 3-phosphate dehydrogenase (phosphorylating): SDAV_00905.
(7) 3-Phospho-D-glyceroyl phosphate <=> 3-Phospho-D-glycerate. ATP + 3-Phospho-D-glycerate <=> ADP + 3-Phospho-D-glyceroyl phosphate (R01512, EC 2.7.2.3). Catalysed by phosphoglycerate kinase: SDAV_00937.
(8) 3-Phospho-D-glycerate <=> 2-Phospho-D-glycerate. 2-Phospho-D-glycerate <=> 3-Phospho-D-glycerate (R01518, EC 5.4.2.12). Catalysed by 2,3-bisphosphoglycerate-independent phosphoglycerate mutase: SDAV_00677.
(9) 2-Phospho-D-glycerate <=> Phosphoenolpyruvate. 2-Phospho-D-glycerate <=> Phosphoenolpyruvate + H2O (R00658, EC 4.2.1.11). Catalysed by enolase 1/2/3: SDAV_001792.
(10) Phosphoenolpyruvate <=> Pyruvate. ATP + Pyruvate <=> ADP + Phosphoenolpyruvate (R00200, EC 2.7.1.40). Catalysed by pyruvate kinase: SDAV_001642.

## Reaction sequence 2
(1) Tetrahydrofolate <=> 5,10-Methylenetetrahydrofolate. 5,10-Methylenetetrahydrofolate + Glycine + H2O <=> Tetrahydrofolate + L-Serine (R00945, EC 2.1.2.1). Catalysed by glycine hydroxymethyltransferase: SDAV_002177.
(2) 5,10-Methylenetetrahydrofolate <=> 5,10-Methenyltetrahydrofolate. 5,10-Methylenetetrahydrofolate + NADP+ <=> 5,10-Methenyltetrahydrofolate + NADPH (R01220, EC 1.5.1.5). Catalysed by methylenetetrahydrofolate dehydrogenase (NADP+) / methenyltetrahydrofolate cyclohydrolase: SDAV_001594.
(3) 5,10-Methenyltetrahydrofolate <=> 10-Formyltetrahydrofolate. 5,10-Methenyltetrahydrofolate + H2O <=> 10-Formyltetrahydrofolate + H+ (R01655, EC 3.5.4.9). Catalysed by methylenetetrahydrofolate dehydrogenase (NADP+) / methenyltetrahydrofolate cyclohydrolase: SDAV_001594.
(4) 10-Formyltetrahydrofolate <=> Tetrahydrofolate. Tetrahydrofolate + Formate + ATP <=> ADP + Orthophosphate + 10-Formyltetrahydrofolate (R00943, EC 6.3.4.3). Catalysed by formate--tetrahydrofolate ligase: SDAV_001593.

## Reaction sequence 3
(1) Acetyl-CoA <=> Acetyl phosphate. Acetyl-CoA + Orthophosphate <=> CoA + Acetyl phosphate (R00230, EC 2.3.1.8). Catalysed by phosphate acetyltransferase: SDAV_001801.
(2) Acetyl phosphate <=> Acetate. ATP + Acetate <=> ADP + Acetyl phosphate (R00315, EC 2.7.2.1). Catalysed by acetate kinase: SDAV_001800.

## Reaction sequence 4 (genes listed for only part of it)
(1) CO2 + D-Ribulose 1,5-bisphosphate <=> 3-Phospho-D-glycerate. Reaction R00024. No gene is listed for this step.
(2) 3-Phospho-D-glycerate <=> 3-Phospho-D-glyceroyl phosphate. Reaction R01512 (SDAV_00937), as in step 7 of reaction sequence 1.
(3) 3-Phospho-D-glyceroyl phosphate <=> D-Glyceraldehyde 3-phosphate. Reaction R01061 (SDAV_00905), as in step 6 of reaction sequence 1.
(4) D-Glyceraldehyde 3-phosphate <=> Glycerone phosphate. Reaction R01015 (SDAV_00916), as in step 5 of reaction sequence 1.
(5) D-Glyceraldehyde 3-phosphate + Glycerone phosphate <=> D-Fructose 1,6-bisphosphate. Reaction R01068 (SDAV_002219), as in step 4 of reaction sequence 1.
(6) D-Fructose 1,6-bisphosphate <=> D-Fructose 6-phosphate. D-Fructose 1,6-bisphosphate + H2O <=> D-Fructose 6-phosphate + Orthophosphate (R00762, EC 3.1.3.11). Catalysed by fructose-1,6-bisphosphatase II: SDAV_001983.
(7) D-Fructose 6-phosphate + D-Glyceraldehyde 3-phosphate <=> D-Erythrose 4-phosphate + D-Xylulose 5-phosphate (R01067, EC 2.2.1.1). Catalysed by transketolase: SDAV_001370, SDAV_001452.
(8) D-Erythrose 4-phosphate + Glycerone phosphate <=> Sedoheptulose 1,7-bisphosphate. Sedoheptulose 1,7-bisphosphate <=> Glycerone phosphate + D-Erythrose 4-phosphate (R01829, EC 4.1.2.13). Catalysed by fructose-bisphosphate aldolase, class II: SDAV_002219.
(9) From the product of step 7: D-Erythrose 4-phosphate + D-Fructose 6-phosphate <=> Sedoheptulose 7-phosphate + D-Glyceraldehyde 3-phosphate. Reaction R08575. No gene is listed for this step.
(10) From the product of step 8: Sedoheptulose 1,7-bisphosphate <=> Sedoheptulose 7-phosphate. Reaction R01845. No gene is listed for this step.
(11) Sedoheptulose 7-phosphate + D-Glyceraldehyde 3-phosphate <=> D-Ribose 5-phosphate + D-Xylulose 5-phosphate (R01641, EC 2.2.1.1). Catalysed by transketolase: SDAV_001370, SDAV_001452.
(12) D-Ribose 5-phosphate <=> D-Ribulose 5-phosphate (R01056, EC 5.3.1.6). Catalysed by ribose 5-phosphate isomerase B: SDAV_00949.
(13) From the product of step 11: D-Xylulose 5-phosphate <=> D-Ribulose 5-phosphate. D-Ribulose 5-phosphate <=> D-Xylulose 5-phosphate (R01529, EC 5.1.3.1). Catalysed by ribulose-phosphate 3-epimerase: SDAV_001826.
(14) D-Ribulose 5-phosphate <=> D-Ribulose 1,5-bisphosphate. Reaction R01523. No gene is listed for this step.

## Reaction sequence 5 (genes listed for only part of it)
(1) D-Glyceraldehyde 3-phosphate + Pyruvate <=> 1-Deoxy-D-xylulose 5-phosphate. Pyruvate + D-Glyceraldehyde 3-phosphate <=> 1-Deoxy-D-xylulose 5-phosphate + CO2 (R05636, EC 2.2.1.7). Catalysed by 1-deoxy-D-xylulose-5-phosphate synthase: SDAV_001462.
(2) 1-Deoxy-D-xylulose 5-phosphate <=> 2-C-Methyl-D-erythritol 4-phosphate. 2-C-Methyl-D-erythritol 4-phosphate + NADP+ <=> 1-Deoxy-D-xylulose 5-phosphate + NADPH + H+ (R05688, EC 1.1.1.267). Catalysed by 1-deoxy-D-xylulose-5-phosphate reductoisomerase: SDAV_00573.
(3) 2-C-Methyl-D-erythritol 4-phosphate <=> 4-(Cytidine 5'-diphospho)-2-C-methyl-D-erythritol. 2-C-Methyl-D-erythritol 4-phosphate + CTP <=> 4-(Cytidine 5'-diphospho)-2-C-methyl-D-erythritol + Diphosphate (R05633, EC 2.7.7.60). Catalysed by 2-C-methyl-D-erythritol 4-phosphate cytidylyltransferase: SDAV_001173.
(4) 4-(Cytidine 5'-diphospho)-2-C-methyl-D-erythritol <=> 2-Phospho-4-(cytidine 5'-diphospho)-2-C-methyl-D-erythritol. 4-(Cytidine 5'-diphospho)-2-C-methyl-D-erythritol + ATP <=> 2-Phospho-4-(cytidine 5'-diphospho)-2-C-methyl-D-erythritol + ADP (R05634, EC 2.7.1.148). Catalysed by 4-diphosphocytidyl-2-C-methyl-D-erythritol kinase: SDAV_002222.
(5) 2-Phospho-4-(cytidine 5'-diphospho)-2-C-methyl-D-erythritol <=> 2-C-Methyl-D-erythritol 2,4-cyclodiphosphate. 2-Phospho-4-(cytidine 5'-diphospho)-2-C-methyl-D-erythritol <=> 2-C-Methyl-D-erythritol 2,4-cyclodiphosphate + CMP (R05637, EC 4.6.1.12). Catalysed by 2-C-methyl-D-erythritol 2,4-cyclodiphosphate synthase: SDAV_00886.
(6) 2-C-Methyl-D-erythritol 2,4-cyclodiphosphate <=> 1-Hydroxy-2-methyl-2-butenyl 4-diphosphate. 2-C-Methyl-D-erythritol 2,4-cyclodiphosphate + 2 Reduced ferredoxin <=> 1-Hydroxy-2-methyl-2-butenyl 4-diphosphate + H2O + 2 Oxidized ferredoxin (R08689, EC 1.17.7.1). Catalysed by (E)-4-hydroxy-3-methylbut-2-enyl-diphosphate synthase: SDAV_001321. Alternatively: 1-Hydroxy-2-methyl-2-butenyl 4-diphosphate + H2O + Oxidized flavodoxin <=> 2-C-Methyl-D-erythritol 2,4-cyclodiphosphate + Reduced flavodoxin (R10859, EC 1.17.7.3). Catalysed by (E)-4-hydroxy-3-methylbut-2-enyl-diphosphate synthase: SDAV_001321.
(7) 1-Hydroxy-2-methyl-2-butenyl 4-diphosphate <=> Isopentenyl diphosphate. 1-Hydroxy-2-methyl-2-butenyl 4-diphosphate + 2 Reduced ferredoxin + 2 H+ <=> Isopentenyl diphosphate + 2 Oxidized ferredoxin + H2O (R05884, EC 1.17.7.4). Catalysed by 4-hydroxy-3-methylbut-2-en-1-yl diphosphate reductase: SDAV_00563.
(8) Isopentenyl diphosphate <=> Dimethylallyl diphosphate. Reaction R01123. No gene is listed for this step.

## Reaction sequence 6 (genes listed for only part of it)
(1) GTP <=> Formamidopyrimidine nucleoside triphosphate. GTP + H2O <=> Formamidopyrimidine nucleoside triphosphate (R00428, EC 3.5.4.16). Catalysed by GTP cyclohydrolase I: SDAV_00564.
(2) Formamidopyrimidine nucleoside triphosphate <=> 2,5-Diaminopyrimidine nucleoside triphosphate. Formamidopyrimidine nucleoside triphosphate + H2O <=> 2,5-Diaminopyrimidine nucleoside triphosphate + Formate (R05046, EC 3.5.4.16). Catalysed by GTP cyclohydrolase I: SDAV_00564.
(3) 2,5-Diaminopyrimidine nucleoside triphosphate <=> 2,5-Diamino-6-(5'-triphosphoryl-3',4'-trihydroxy-2'-oxopentyl)-amino-4-oxopyrimidine (R05048, EC 3.5.4.16). Catalysed by GTP cyclohydrolase I: SDAV_00564.
(4) 2,5-Diamino-6-(5'-triphosphoryl-3',4'-trihydroxy-2'-oxopentyl)-amino-4-oxopyrimidine <=> 7,8-Dihydroneopterin 3'-triphosphate. 7,8-Dihydroneopterin 3'-triphosphate + H2O <=> 2,5-Diamino-6-(5'-triphosphoryl-3',4'-trihydroxy-2'-oxopentyl)-amino-4-oxopyrimidine (R04639, EC 3.5.4.16). Catalysed by GTP cyclohydrolase I: SDAV_00564.
(5) 7,8-Dihydroneopterin 3'-triphosphate <=> Dihydroneopterin phosphate. Reaction R04638. No gene is listed for this step.
(6) Dihydroneopterin phosphate <=> 7,8-Dihydroneopterin. Reaction R04621. No gene is listed for this step.
(7) 7,8-Dihydroneopterin <=> 6-(Hydroxymethyl)-7,8-dihydropterin. Reaction R03504. No gene is listed for this step.
(8) 6-(Hydroxymethyl)-7,8-dihydropterin <=> 6-Hydroxymethyl-7,8-dihydropterin diphosphate. Reaction R03503. No gene is listed for this step.
(9) From the product of step 7: 6-(Hydroxymethyl)-7,8-dihydropterin <=> Dihydropteroate. Reaction R03066. No gene is listed for this step.
(10) From the product of step 8: 6-Hydroxymethyl-7,8-dihydropterin diphosphate <=> Dihydropteroate. Reaction R03067. No gene is listed for this step.
(11) Dihydropteroate <=> Dihydrofolate. ATP + Dihydropteroate + L-Glutamate <=> ADP + Orthophosphate + Dihydrofolate (R02237, EC 6.3.2.12, 6.3.2.17). Catalysed by dihydrofolate synthase / folylpolyglutamate synthase: SDAV_00910.
(12) Dihydrofolate <=> Tetrahydrofolate. Tetrahydrofolate + NAD+ <=> Dihydrofolate + NADH + H+ (R00936, EC 1.5.1.3). Catalysed by dihydrofolate reductase: SDAV_00521. Alternatively: Tetrahydrofolate + NADP+ <=> Dihydrofolate + NADPH + H+ (R00939, EC 1.5.1.3). Catalysed by dihydrofolate reductase: SDAV_00521.

## Reaction sequence 7 (genes listed for only part of it)
(1) IMP <=> Xanthosine 5'-phosphate. IMP + NAD+ + H2O <=> Xanthosine 5'-phosphate + NADH + H+ (R01130, EC 1.1.1.205). Catalysed by IMP dehydrogenase: SDAV_002247.
(2) Xanthosine 5'-phosphate <=> GMP. ATP + Xanthosine 5'-phosphate + Ammonia <=> AMP + Diphosphate + GMP (R01230, EC 6.3.5.2). Catalysed by GMP synthase (glutamine-hydrolysing): SDAV_00730. Alternatively: ATP + Xanthosine 5'-phosphate + L-Glutamine + H2O <=> AMP + Diphosphate + GMP + L-Glutamate (R01231, EC 6.3.5.2). Catalysed by GMP synthase (glutamine-hydrolysing): SDAV_00730.
(3) GMP <=> GDP. ATP + GMP <=> ADP + GDP (R00332, EC 2.7.4.8). Catalysed by guanylate kinase: SDAV_00668.
(4) GDP <=> GTP. Reaction R00330. No gene is listed for this step.

## Reaction sequence 8 (genes listed for only part of it)
(1) IMP <=> N6-(1,2-Dicarboxyethyl)-AMP. GTP + IMP + L-Aspartate <=> GDP + Orthophosphate + N6-(1,2-Dicarboxyethyl)-AMP (R01135, EC 6.3.4.4). Catalysed by adenylosuccinate synthase: SDAV_00881.
(2) N6-(1,2-Dicarboxyethyl)-AMP <=> AMP. N6-(1,2-Dicarboxyethyl)-AMP <=> Fumarate + AMP (R01083, EC 4.3.2.2). Catalysed by adenylosuccinate lyase: SDAV_00880.
(3) AMP <=> ADP. ATP + AMP <=> 2 ADP (R00127, EC 2.7.4.3). Catalysed by adenylate kinase: SDAV_00824.
(4) ADP <=> ATP. Reaction R00331. No gene is listed for this step.

## Reaction sequence 9 (genes listed for only part of it)
(1) UMP <=> UDP. ATP + UMP <=> ADP + UDP (R00158, EC 2.7.4.22). Catalysed by uridylate kinase: SDAV_00577.
(2) UDP <=> UTP. Reaction R00156. No gene is listed for this step.
(3) UTP <=> CTP. ATP + UTP + Ammonia <=> ADP + Orthophosphate + CTP (R00571, EC 6.3.4.2). Catalysed by CTP synthase: SDAV_00882. Alternatively: ATP + UTP + L-Glutamine + H2O <=> ADP + Orthophosphate + CTP + L-Glutamate (R00573, EC 6.3.4.2). Catalysed by CTP synthase: SDAV_00882.
(4) CTP <=> CDP. Reaction R00570. No gene is listed for this step.

## Reaction sequence 10 (genes listed for only part of it)
(1) Pantothenate <=> D-4'-Phosphopantothenate. ATP + Pantothenate <=> ADP + D-4'-Phosphopantothenate (R03018, EC 2.7.1.33). Catalysed by type III pantothenate kinase: SDAV_001588.
(2) D-4'-Phosphopantothenate <=> (R)-4'-Phosphopantothenoyl-L-cysteine. Reaction R04230 or R04231. No gene is listed for this step.
(3) (R)-4'-Phosphopantothenoyl-L-cysteine <=> Pantetheine 4'-phosphate. Reaction R03269. No gene is listed for this step.
(4) Pantetheine 4'-phosphate <=> Dephospho-CoA. ATP + Pantetheine 4'-phosphate <=> Diphosphate + Dephospho-CoA (R03035, EC 2.7.7.3). Catalysed by pantetheine-phosphate adenylyltransferase: SDAV_00859.
(5) Dephospho-CoA <=> CoA. ATP + Dephospho-CoA <=> ADP + CoA (R00130, EC 2.7.1.24). Catalysed by dephospho-CoA kinase: SDAV_001787.

## Reaction sequence 11 (genes listed for only part of it)
(1) L-Methionine <=> S-Adenosyl-L-methionine. Orthophosphate + Diphosphate + S-Adenosyl-L-methionine <=> ATP + L-Methionine + H2O (R00177, EC 2.5.1.6). Catalysed by S-adenosylmethionine synthetase: SDAV_001008.
(2) S-Adenosyl-L-methionine <=> S-Adenosyl-L-homocysteine. S-Adenosyl-L-methionine + DNA cytosine <=> S-Adenosyl-L-homocysteine + 5-Methylcytosine in DNA (R04858, EC 2.1.1.37). Catalysed by DNA (cytosine-5)-methyltransferase 1: SDAV_001196, SDAV_001239, SDAV_001550, SDAV_001568, SDAV_00218, SDAV_002216, SDAV_00467, SDAV_0069, SDAV_00693.
(3) S-Adenosyl-L-homocysteine <=> L-Homocysteine. Reaction R00192. No gene is listed for this step.
(4) L-Serine + L-Homocysteine <=> L-Cystathionine. Reaction R01290. No gene is listed for this step.

## Further reactions
5'-Methylthioadenosine <=> 5-Methylthio-D-ribose. 5'-Methylthioadenosine + H2O <=> Adenine + 5-Methylthio-D-ribose (R01401, EC 3.2.2.9). Catalysed by adenosylhomocysteine nucleosidase: SDAV_001448.
1-(5'-Phosphoribosyl)-5-amino-4-(N-succinocarboxamide)-imidazole <=> 1-(5'-Phosphoribosyl)-5-amino-4-imidazolecarboxamide. 1-(5'-Phosphoribosyl)-5-amino-4-(N-succinocarboxamide)-imidazole <=> Fumarate + 1-(5'-Phosphoribosyl)-5-amino-4-imidazolecarboxamide (R04559, EC 4.3.2.2). Catalysed by adenylosuccinate lyase: SDAV_00880.
alpha-D-Glucose 6-phosphate <=> beta-D-Glucose 6-phosphate (R02739, EC 5.3.1.9). Catalysed by glucose-6-phosphate isomerase: SDAV_00860.
L-Glutamate <=> L-Glutamyl-tRNA(Glu). tRNA(Glu) + L-Glutamate + ATP <=> L-Glutamyl-tRNA(Glu) + Diphosphate + AMP (R05578, EC 6.1.1.24). Catalysed by nondiscriminating glutamyl-tRNA synthetase: SDAV_00885.
Uridine <=> alpha-D-Ribose 1-phosphate. Uridine + Orthophosphate <=> Uracil + alpha-D-Ribose 1-phosphate (R01876, EC 2.4.2.2). Catalysed by pyrimidine-nucleoside phosphorylase: SDAV_00519.
Guanosine <=> alpha-D-Ribose 1-phosphate. Guanosine + Orthophosphate <=> Guanine + alpha-D-Ribose 1-phosphate (R02147, EC 2.4.2.1). Catalysed by purine-nucleoside phosphorylase: SDAV_001372.
5-Amino-6-(5'-phospho-D-ribitylamino)uracil <=> 5-Amino-6-(1-D-ribitylamino)uracil. 5-Amino-6-(5'-phospho-D-ribitylamino)uracil + H2O <=> 5-Amino-6-(1-D-ribitylamino)uracil + Orthophosphate (R07280, EC 3.1.3.104). Catalysed by 5-amino-6-(5-phospho-D-ribitylamino)uracil phosphatase: SDAV_001942.
Riboflavin <=> FMN. ATP + Riboflavin <=> ADP + FMN (R00549, EC 2.7.1.26). Catalysed by riboflavin kinase / FMN adenylyltransferase: SDAV_001586.
FMN <=> FAD. ATP + FMN <=> Diphosphate + FAD (R00161, EC 2.7.7.2). Catalysed by riboflavin kinase / FMN adenylyltransferase: SDAV_001586.
Adenylyl-[sulfur-carrier protein] <=> Thiocarboxy-[sulfur-carrier protein]. [Enzyme]-S-sulfanylcysteine + Adenylyl-[sulfur-carrier protein] + Reduced acceptor <=> AMP + Thiocarboxy-[sulfur-carrier protein] + [Enzyme]-cysteine + Acceptor (R07461, EC 2.8.1.4). Catalysed by tRNA uracil 4-sulfurtransferase: SDAV_001806.
Cob(II)yrinate a,c diamide <=> Adenosyl cobyrinate a,c diamide. 2 ATP + 2 Cob(II)yrinate a,c diamide + [Reduced NADPH---hemoprotein reductase] <=> 2 Triphosphate + 2 Adenosyl cobyrinate a,c diamide + [Oxidized NADPH---hemoprotein reductase] (R12184, EC 2.5.1.17). Catalysed by cob(I)alamin adenosyltransferase: SDAV_001965.
Nicotinate D-ribonucleotide <=> Deamino-NAD+. ATP + Nicotinate D-ribonucleotide <=> Diphosphate + Deamino-NAD+ (R03005, EC 2.7.7.18). Catalysed by nicotinate-nucleotide adenylyltransferase: SDAV_001449.
Deamino-NAD+ <=> NAD+. ATP + Deamino-NAD+ + Ammonia <=> AMP + Diphosphate + NAD+ (R00189, EC 6.3.1.5). Catalysed by NAD+ synthase: SDAV_001536.
Anthraniloyl-CoA <=> 2-Methylquinolin-4-ol. Anthraniloyl-CoA + 2 Malonyl-CoA <=> 2-Methylquinolin-4-ol + 3 CO2 + 3 CoA (R12049, EC 2.3.1.-). Catalysed by acyl carrier protein: SDAV_002002.
2-Dehydro-3-deoxy-6-phospho-D-gluconate <=> D-Glyceraldehyde 3-phosphate + Pyruvate (R05605, EC 4.1.2.14). Catalysed by 2-dehydro-3-deoxyphosphogluconate aldolase / (4S)-4-hydroxy-2-oxoglutarate aldolase: SDAV_001369.
D-Glyceraldehyde 3-phosphate <=> 3-Phospho-D-glycerate. D-Glyceraldehyde 3-phosphate + NADP+ + H2O <=> 3-Phospho-D-glycerate + NADPH + H+ (R01058, EC 1.2.1.9). Catalysed by glyceraldehyde-3-phosphate dehydrogenase (NADP+): SDAV_00537.
Inosine <=> Hypoxanthine. Inosine + Orthophosphate <=> Hypoxanthine + alpha-D-Ribose 1-phosphate (R01863, EC 2.4.2.1). Catalysed by purine-nucleoside phosphorylase: SDAV_001372.
Thiamin monophosphate <=> Thiamine. Thiamin monophosphate + H2O <=> Thiamine + Orthophosphate (R02135, EC 3.1.3.100). Catalysed by ribosome biogenesis GTPase / thiamine phosphate phosphatase: SDAV_001827.
Thiamine <=> Thiamin diphosphate. ATP + Thiamine <=> AMP + Thiamin diphosphate (R00619, EC 2.7.6.2). Catalysed by thiamine pyrophosphokinase: SDAV_001825.
S-Adenosyl-L-homocysteine <=> S-Ribosyl-L-homocysteine. S-Adenosyl-L-homocysteine + H2O <=> S-Ribosyl-L-homocysteine + Adenine (R00194, EC 3.2.2.9). Catalysed by adenosylhomocysteine nucleosidase: SDAV_001448.
dUMP <=> dTMP. dUMP + 5,10-Methylenetetrahydrofolate <=> Dihydrofolate + dTMP (R02101, EC 2.1.1.45). Catalysed by thymidylate synthase: SDAV_00522.
dTMP <=> dTDP. ATP + dTMP <=> ADP + dTDP (R02094, EC 2.7.4.9). Catalysed by dTMP kinase: SDAV_0010.
Carbamoyl phosphate <=> L-Citrulline. Carbamoyl phosphate + L-Ornithine <=> Orthophosphate + L-Citrulline (R01398, EC 2.1.3.3). Catalysed by ornithine carbamoyltransferase: SDAV_00874.
1-Acyl-sn-glycerol 3-phosphate <=> Phosphatidate. Phosphatidate + CoA <=> 1-Acyl-sn-glycerol 3-phosphate + Acyl-CoA (R02241, EC 2.3.1.51). Catalysed by 1-acyl-sn-glycerol-3-phosphate acyltransferase: SDAV_00520.
alpha-D-Glucose 6-phosphate <=> D-Glucose 1-phosphate. D-Glucose 1-phosphate <=> alpha-D-Glucose 6-phosphate (R00959, EC 5.4.2.2). Catalysed by phosphoglucomutase: SDAV_00722.
Phosphatidate <=> CDP-diacylglycerol. CTP + Phosphatidate <=> Diphosphate + CDP-diacylglycerol (R01799, EC 2.7.7.41). Catalysed by phosphatidate cytidylyltransferase: SDAV_00574.
D-Glucose 1-phosphate <=> D-Glucose 6-phosphate (R08639, EC 5.4.2.2). Catalysed by phosphoglucomutase: SDAV_00722.
D-Ribose 5-phosphate <=> 5-Phospho-alpha-D-ribose 1-diphosphate. ATP + D-Ribose 5-phosphate <=> AMP + 5-Phospho-alpha-D-ribose 1-diphosphate (R01049, EC 2.7.6.1). Catalysed by ribose-phosphate pyrophosphokinase: SDAV_00944.
Octanoic acid <=> [Lipoyl-carrier protein E2]-N6-octanoyl-L-lysine. ATP + Octanoic acid + Lipoyl-carrier protein E2 <=> [Lipoyl-carrier protein E2]-N6-octanoyl-L-lysine + AMP + Diphosphate (R12429, EC 6.3.1.20). Catalysed by lipoate---protein ligase: SDAV_00718.
CoA <=> Acyl-carrier protein. CoA + Apo-[acyl-carrier protein] <=> Adenosine 3',5'-bisphosphate + Acyl-carrier protein (R01625, EC 2.7.8.7). Catalysed by holo-[acyl-carrier protein] synthase: SDAV_001649.
Propanoyl-CoA <=> Propanoyl phosphate. Propanoyl-CoA + Orthophosphate <=> Propanoyl phosphate + CoA (R00921, EC 2.3.1.8). Catalysed by phosphate acetyltransferase: SDAV_001801.

The pathway described above: Metabolic pathways - Spiroplasma phoeniceum
KEGG pathway sphh01100
Class: Pathway map
